# De Novo Triacylglycerol Biosynthesis TG(18:0/20:1(11Z)/22:5(4Z,7Z,10Z,13Z,16Z)) (SMP0089992, PW091012)

Organism: Rattus norvegicus
Category: Metabolic

## Summary
A triglyceride (TG, triacylglycerol, TAG, or triacylglyceride) is an ester derived from glycerol and three fatty acids. Triglycerides are the main constituents of body fat in humans and other animals, as well as vegetable fat. They are also present in the blood to enable the bidirectional transference of adipose fat and blood glucose from the liver, and are a major component of human skin oils (Wikipedia). De novo biosynthesis of triglycerides is also known as the phosphatidic acid pathway, and it is mainly associated with the liver and adipose tissue. All membrane-localized enzymes are coloured dark green in the image. First, dihydroxyacetone phosphate (or glycerone phosphate) from glycolysis is used by the cytosolic enzyme glycerol-3-phosphate dehydrogenase [NAD(+)] to synthesize sn-glycerol 3-phosphate. Second, the mitochondrial outer membrane enzyme glycerol-3-phosphate acyltransferase esterifies an acyl-group to the sn-1 position of sn-glycerol 3-phosphate to form 1-acyl-sn-glycerol 3-phosphate (lysophosphatidic acid or LPA). The next three steps are localized to the endoplasmic reticulum membrane. The enzyme 1-acyl-sn-glycerol-3-phosphate acyltransferase converts LPA into phosphatidic acid (1,2-diacyl-sn-glycerol 3-phosphate) by esterifying an acyl-group to the sn-2 position of the glycerol backbone. Next, magnesium-dependent phosphatidate phosphatase catalyzes the conversion of phosphatidic acid into diacylglycerol. Last, the enzyme diacylglycerol O-acyltransferase synthesizes triacylglycerol from diacylglycerol and a fatty acyl-CoA.

## Steps
1. NADH + Dihydroxyacetone phosphate + Hydrogen Ion => NAD + Glycerol 3-phosphate; catalyst: Glycerol-3-phosphate dehydrogenase [NAD(+)], cytoplasmic (Gpd1l)
2. Stearoyl-CoA + Glycerol 3-phosphate => Coenzyme A + LPA(18:0/0:0); catalyst: Glycerol-3-phosphate acyltransferase 2, mitochondrial (Gpat2)
3. Transport: LPA(18:0/0:0) [Mitochondrial Outer Membrane] => LPA(18:0/0:0) [Endoplasmic Reticulum Membrane]
4. LPA(18:0/0:0) + Gondoyl-CoA => Coenzyme A + PA(18:0/20:1(11Z)); catalyst: 1-acylglycerol-3-phosphate O-acyltransferase 1
5. Water + PA(18:0/20:1(11Z)) => Phosphate + DG(18:0/20:1(11Z)/0:0); catalyst: Lipin 2
6. Osbondoyl-CoA + DG(18:0/20:1(11Z)/0:0) => Coenzyme A + TG(18:0/20:1(11Z)/22:5(4Z,7Z,10Z,13Z,16Z)); catalyst: Diacylglycerol O-acyltransferase (Dgat1)

## Linked pathways
Glycolysis via Dihydroxyacetone phosphate

## Proteins
Glycerol-3-phosphate dehydrogenase [NAD(+)] (Gpd1l, D3ZAP9); Glycerol-3-phosphate acyltransferase 2, mitochondrial (Gpat2, D3ZI76); 1-acylglycerol-3-phosphate O-acyltransferase 1; Lipin 2; Diacylglycerol O-acyltransferase 1 (Dgat1, Q9ERM3)

## Metabolites
Coenzyme A; DG(18:0/20:1(11Z)/0:0); Dihydroxyacetone phosphate; Glycerol 3-phosphate; Gondoyl-CoA; Hydrogen Ion; LPA(18:0/0:0); NAD; NADH; Osbondoyl-CoA; PA(18:0/20:1(11Z)); Phosphate; Stearoyl-CoA; TG(18:0/20:1(11Z)/22:5(4Z,7Z,10Z,13Z,16Z)); Water